2702.519 (emmamglass/bacterialvaginosis_interactions): Streptomycin biosynthesis
Organism: Gardnerella vaginalis
4 reactions and 6 genes.
The model file names no subsystems; reactions are grouped by the subsystem or pathway that their identifiers have in BiGG, VMH, KEGG or MetaCyc, so a group may be only a fragment of its pathway.
The model names genes by KEGG entries, such as gvg:HMPREF0421_20174. These are probably homologs, not this organism's own genes.

reaction | equation | compartment | EC | gene rule | PMID
rxn34232_c: Hexokinase | D-Glucose + ATP <-> D-glucose-6-phosphate + ADP + H+ | cytosol | 2.7.1.1, 2.7.1.2 | gvg:HMPREF0421_20174 or gvg:HMPREF0421_20897 or pmo:Pmob_0855 | -
rxn38174_c: 1D-myo-inositol-3-phosphate lyase (isomerizing) | 6-O-phosphonato-alpha-D-glucopyranose -> Inositol 3-phosphate | cytosol | 5.5.1.4 | gvg:HMPREF0421_20264 | -
rxn28001_c: Myo-Inositol-1(Or 4)-Monophosphatase | Inositol 3-phosphate + H2O -> Phosphate + L-Inositol | cytosol | 3.1.3.25 | gvg:HMPREF0421_20796 | -
rxn33182_c: Dtdp-Glucose 4,6-Dehydratase | dTDPglucose -> dTDP-4-oxo-6-deoxy-D-glucose + H2O | cytosol | 4.2.1.46 | gva:HMPREF0424_1177 | -

Genes: gvg:HMPREF0421_20174, gvg:HMPREF0421_20897, pmo:Pmob_0855, gvg:HMPREF0421_20796, gvg:HMPREF0421_20264, gva:HMPREF0424_1177